One subsystem of Oryza_sativa_SEED_model (dengxiao01/model_contorl), a genome-scale metabolic model of Oryza sativa: 18 reactions and 22 genes.
The model file names no subsystems; reactions are grouped by the subsystem or pathway that their identifiers have in BiGG, VMH, KEGG or MetaCyc, so a group may be only a fragment of its pathway.

- Chorismate => Prephenate in the cytosol_0. Chorismate pyruvatemutase (EC 5.4.99.5), encoded by LOC_Os01g55870.1.
- H2O + Phosphoenolpyruvate + D-Erythrose4-phosphate => Phosphate + DAHP in the stroma_0. Phosphoenolpyruvate D erythrose 4 phosphate C 1 carboxyvinyltransferase phosphate hydrolysing 2 carboxy 2 oxoethyl forming d0 (EC 2.5.1.54, 4.1.2.15), encoded by LOC_Os03g27230.1 or LOC_Os10g41480.1 or LOC_Os07g42960.1 or LOC_Os08g37790.1.
- DAHP => Phosphate + 5-Dehydroquinate in the stroma_0. 2 Dehydro 3 deoxy D arabino heptonate 7 phosphate phosphate lyase cyclyzing d0 (EC 4.2.3.4), encoded by LOC_Os09g36800.1.
- 5-Dehydroquinate => H2O + 3-Dehydroshikimate in the stroma_0. 3-Dehydroquinate hydro-lyase (EC 4.2.1.10), encoded by LOC_Os12g34874.2 or LOC_Os01g27750.1.
- NADP + Shikimate <=> NADPH + H+ + 3-Dehydroshikimate in the stroma_0. Shikimate NADP plus 3 oxidoreductase d0 (EC 1.1.1.25, 1.1.1.282), encoded by LOC_Os12g34874.2 or LOC_Os01g27750.1.
- ATP + Shikimate => ADP + H+ + 3-phosphoshikimate in the stroma_0. ATP:shikimate 3-phosphotransferase (EC 2.7.1.71), encoded by unknown gene.
- Phosphoenolpyruvate + 3-phosphoshikimate <=> Phosphate + 5-O--1-Carboxyvinyl-3-phosphoshikimate in the stroma_0. Phosphoenolpyruvate 3 phosphoshikimate 5 O 1 carboxyvinyl transferase d0 (EC 2.5.1.19), encoded by LOC_Os06g04280.1.
- 5-O--1-Carboxyvinyl-3-phosphoshikimate => Phosphate + Chorismate in the stroma_0. 5 O 1 Carboxyvinyl 3 phosphoshikimate phosphate lyase chorismate forming d0 (EC 4.2.3.5), encoded by LOC_Os03g14990.1.
- Chorismate => Prephenate in the stroma_0. Chorismate pyruvatemutase (EC 5.4.99.5), encoded by LOC_Os01g55870.1.
- L-Glutamate + Prephenate <=> 2-Oxoglutarate + Pretyrosine in the stroma_0. glutamate prephenate aminotransferase d0 (EC 2.6.1.79), encoded by LOC_Os01g65090.1.
- H+ + Pretyrosine => H2O + CO2 + L-Phenylalanine in the stroma_0. L-Arogenate hydro-lyase (decarboxylating) (EC 4.2.1.51, 4.2.1.91), encoded by (LOC_Os07g49390.1 or LOC_Os04g33390.1 or LOC_Os03g17730.1 or LOC_Os09g39260.1) or (LOC_Os07g49390.1 or LOC_Os04g33390.1 or LOC_Os03g17730.1 or LOC_Os09g39260.1).
- NADP + Pretyrosine => NADPH + CO2 + L-Tyrosine in the stroma_0. arogenic dehydrogenase ambiguous d0 (EC 1.3.1.78, 1.3.1.79), encoded by unknown gene.
- L-Glutamine + Chorismate => Pyruvate + L-Glutamate + H+ + Anthranilate in the stroma_0. anthranilate synthetase d0 (EC 4.1.3.27), encoded by (LOC_Os03g50880.1 or LOC_Os04g38950.1) or (LOC_Os03g61120.1 or LOC_Os03g15780.1).
- Anthranilate + PRPP => PPi + H+ + N-5-phosphoribosyl-anthranilate in the stroma_0. N 5 Phospho D ribosylanthranilate pyrophosphate phosphoribosyl transferase d0 (EC 2.4.2.18), encoded by LOC_Os03g03450.1.
- N-5-phosphoribosyl-anthranilate <=> 1-(2-carboxyphenylamino)-1-deoxyribulose 5-phosphate in the stroma_0. PRA isomerase d0 (EC 5.3.1.24), encoded by unknown gene.
- H+ + 1-(2-carboxyphenylamino)-1-deoxyribulose 5-phosphate => H2O + CO2 + Indoleglycerol phosphate in the stroma_0. 1 2 Carboxyphenylamino 1 deoxy D ribulose 5 phosphate carboxy lyasecyclizing d0 (EC 4.1.1.48), encoded by LOC_Os04g39270.1.
- Indoleglycerol phosphate <=> Glyceraldehyde3-phosphate + indol in the stroma_0. tryptophan synthase alpha d0 (EC 4.1.2.8, 4.2.1.20), encoded by unknown gene.
- L-Serine + indol <=> H2O + L-Tryptophan in the stroma_0. L serine hydro lyase adding indole L tryptophan forming d0 (EC 4.2.1.122, 4.2.1.20), encoded by LOC_Os08g04180.1.

Subsystem: Phenylalanine, tyrosine and tryptophan biosynthesis